One subsystem of output (mishakula-group/BioEMMA_article), a genome-scale metabolic model of an organism or community that the file does not name: 4 reactions and 2 genes.

- Isopentenyldiphosphate <-> DMAPP in the cytosol. Isopentenyl-diphosphate delta3-delta2-isomerase (EC 5.3.3.2), encoded by BJKHBEAE_02351.
- Isopentenyldiphosphate + DMAPP <-> PPi + H+ + Geranyldiphosphate in the cytosol. Dimethylallyl-diphosphate:isopentenyl-diphosphate (EC 2.5.1.1), encoded by BJKHBEAE_02487.
- Isopentenyldiphosphate + Geranyldiphosphate -> PPi + H+ + Farnesyldiphosphate in the cytosol. Geranyl-diphosphate:isopentenyl-diphosphate geranyltrans-transferase (EC 2.5.1.10), encoded by BJKHBEAE_02487.
- Isopentenyl phosphate <-> DMAP in the cytosol. Isopentenyl phosphate isomerase (EC 5.3.3.2), encoded by BJKHBEAE_02351.

Genes: BJKHBEAE_02351, BJKHBEAE_02487

Subsystem: bisabolene biosynthesis (engineered)